Path2Models BMID000000141746: Inositol phosphate metabolism
Organism: Rickettsia prowazekii str. GvV257
3 reactions and 1 gene.
The model assigns no subsystems; reactions are grouped by the KEGG pathway of their KEGG reaction, so a group may be only a fragment of its pathway. Arrows are two-way because the pipeline did not curate directions.

1. 1D-myo-Inositol 3-phosphate phosphohydrolase (MNXR3546_i), EC 3.1.3.25
   H2O + 1D-myo-inositol 3-phosphate(2-) ⇌ myo-inositol + phosphate  (intracellular)
   Genes: MA5_02525

2. 1D-myo-Inositol 4-phosphate phosphohydrolase (MNXR3547_i), EC 3.1.3.25
   H2O + 1D-myo-inositol 4-phosphate(2-) ⇌ myo-inositol + phosphate  (intracellular)
   Genes: MA5_02525

3. 1D-myo-Inositol 1-phosphate phosphohydrolase (MNXR3542_i), EC 3.1.3.25
   H2O + 1D-myo-inositol 1-phosphate(2-) ⇌ myo-inositol + phosphate  (intracellular)
   Genes: MA5_02525